One subsystem of Lactobacillus fermentum strain DSM 20055 (Tjmoutinho/Lactobacillus), a genome-scale metabolic model of Limosilactobacillus fermentum: 16 reactions and 24 genes.
The model file names no subsystems; reactions are grouped by the subsystem or pathway that their identifiers have in BiGG, VMH, KEGG or MetaCyc, so a group may be only a fragment of its pathway.

1. ATP:D-ribose 5-phosphotransferase, EC 2.7.1.15
   ATP + D-Ribose <=> ADP + H+ + ribose-5-phosphate  (cytosol)
   Genes: 1613__SBML_DOT(SBML_DOT__peg_._1279 or 1613__SBML_DOT(SBML_DOT__peg_._1430 or 1613__SBML_DOT(SBML_DOT__peg_._1434

2. ATP:D-ribose-5-phosphate diphosphotransferase, EC 2.7.6.1
   ATP + ribose-5-phosphate <=> AMP + H+ + PRPP  (cytosol)
   Genes: 1613__SBML_DOT(SBML_DOT__peg_._1746 or 1613__SBML_DOT(SBML_DOT__peg_._301

3. Sedoheptulose-7-phosphate:D-glyceraldehyde-3-phosphate glycolaldehyde transferase, EC 2.2.1.1
   Glyceraldehyde3-phosphate + Sedoheptulose7-phosphate <=> ribose-5-phosphate + D-Xylulose5-phosphate  (cytosol)
   Genes: 1613__SBML_DOT(SBML_DOT__peg_._1236 or 1613__SBML_DOT(SBML_DOT__peg_._1239

4. D-Ribose 1,5-phosphomutase, EC 5.4.2.2, 5.4.2.7
   Ribose 1-phosphate <=> ribose-5-phosphate  (cytosol)
   Genes: 1613__SBML_DOT(SBML_DOT__peg_._720 or 1613__SBML_DOT(SBML_DOT__peg_._937

5. D-Ribulose-5-phosphate 3-epimerase, EC 5.1.3.1
   D-Ribulose5-phosphate <=> D-Xylulose5-phosphate  (cytosol)
   Genes: 1613__SBML_DOT(SBML_DOT__peg_._1231 or 1613__SBML_DOT(SBML_DOT__peg_._401

6. D-Xylulose 5-phosphate D-glyceraldehyde-3-phosphate-lyase (adding phosphate; acetyl-phosphate-forming), EC 4.1.2.22, 4.1.2.9
   Phosphate + D-Xylulose5-phosphate => H2O + Glyceraldehyde3-phosphate + Acetylphosphate  (cytosol)
   Genes: 1613__SBML_DOT(SBML_DOT__peg_._1923

7. sedoheptulose-7-phosphate:D-glyceraldehyde-3-phosphate glyceronetransferase, EC 2.2.1.2
   Glyceraldehyde3-phosphate + Sedoheptulose7-phosphate <=> D-fructose-6-phosphate + D-Erythrose4-phosphate  (cytosol)
   Genes: 1613__SBML_DOT(SBML_DOT__peg_._1238

8. 2-deoxy-D-ribose-5-phosphate acetaldehyde-lyase (D-glyceraldehyde-3-phosphate-forming), EC 4.1.2.4
   deoxyribose-5-phosphate <=> Acetaldehyde + Glyceraldehyde3-phosphate  (cytosol)
   Genes: 1613__SBML_DOT(SBML_DOT__peg_._1432 or 1613__SBML_DOT(SBML_DOT__peg_._719

9. ATP:2-dehydro-3-deoxy-D-gluconate 6-phosphotransferase, EC 2.7.1.178, 2.7.1.45
   ATP + 2-keto-3-deoxygluconate <=> ADP + H+ + 2-Keto-3-deoxy-6-phosphogluconate  (cytosol)
   Genes: 1613__SBML_DOT(SBML_DOT__peg_._1384 or 1613__SBML_DOT(SBML_DOT__peg_._1386

10. ATP:(R)-glycerate 2-phosphotransferase, EC 2.7.1.-, 2.7.1.165, 2.7.1.31
   ATP + Glycerate <=> ADP + H+ + 2-Phospho-D-glycerate  (cytosol)
   Genes: 1613__SBML_DOT(SBML_DOT__peg_._563

11. 2-Deoxy-D-ribose 1-phosphate 1,5-phosphomutase, EC 5.4.2.7
   deoxyribose-1-phosphate <=> deoxyribose-5-phosphate  (cytosol)
   Genes: 1613__SBML_DOT(SBML_DOT__peg_._720

12. Deoxyribokinase, EC 2.7.1.15
   ADP + H+ + deoxyribose-5-phosphate <=> ATP + Thyminose  (cytosol)
   Genes: 1613__SBML_DOT(SBML_DOT__peg_._1279 or 1613__SBML_DOT(SBML_DOT__peg_._1430 or 1613__SBML_DOT(SBML_DOT__peg_._1434

13. ATP:D-Gluconate 6-phosphotransferase, EC 2.7.1.12
   ATP + GLCN <=> ADP + H+ + 6-Phospho-D-gluconate  (cytosol)
   Genes: 1613__SBML_DOT(SBML_DOT__peg_._1166 or 1613__SBML_DOT(SBML_DOT__peg_._1166

14. 6-Phospho-D-gluconate:NADP+ 2-oxidoreductase (decarboxylating), EC 1.1.1.351, 1.1.1.44
   NADP + 6-Phospho-D-gluconate => NADPH + CO2 + D-Ribulose5-phosphate  (cytosol)
   Genes: 1613__SBML_DOT(SBML_DOT__peg_._1909

15. beta-D-Glucose-6-phosphate:NADP+ 1-oxoreductase, EC 1.1.1.49
   NADP + beta-D-Glucose 6-phosphate <=> NADPH + H+ + 6-phospho-D-glucono-1-5-lactone  (cytosol)
   Genes: 1613__SBML_DOT(SBML_DOT__peg_._1910

16. 6-Phospho-D-glucono-1,5-lactone lactonohydrolase, EC 3.1.1.31
   H2O + 6-phospho-D-glucono-1-5-lactone => H+ + 6-Phospho-D-gluconate  (cytosol)
   Genes: 1613__SBML_DOT(SBML_DOT__peg_._1357 or 1613__SBML_DOT(SBML_DOT__peg_._1478

Subsystem: Pentose phosphate pathway